Pentose phosphate pathway in Niastella koreensis GR20-10
Subsystem of KBase model GCF_000246855.1, a genome-scale metabolic model of Niastella koreensis GR20-10. It holds 16 reactions and 26 genes.
The model file names no subsystems; reactions are grouped by the subsystem or pathway that their identifiers have in BiGG, VMH, KEGG or MetaCyc, so a group may be only a fragment of its pathway.

- ATP + D-Ribose <=> ADP + H+ + ribose-5-phosphate in the cytosol. ATP:D-ribose 5-phosphotransferase (EC 2.7.1.15), encoded by NIAKO_RS29790.
- ribose-5-phosphate <=> D-Ribulose5-phosphate in the cytosol. D-ribose-5-phosphate aldose-ketose-isomerase (EC 5.3.1.6), encoded by NIAKO_RS26115 or NIAKO_RS32370.
- D-Ribulose5-phosphate <=> D-Xylulose5-phosphate in the cytosol. D-Ribulose-5-phosphate 3-epimerase (EC 5.1.3.1), encoded by NIAKO_RS01705.
- Glyceraldehyde3-phosphate + Sedoheptulose7-phosphate <=> ribose-5-phosphate + D-Xylulose5-phosphate in the cytosol. Sedoheptulose-7-phosphate:D-glyceraldehyde-3-phosphate glycolaldehyde transferase (EC 2.2.1.1), encoded by NIAKO_RS12325 or (NIAKO_RS33895 and NIAKO_RS00305 and NIAKO_RS27355) or (NIAKO_RS27350 and NIAKO_RS00300 and NIAKO_RS28110).
- ATP + ribose-5-phosphate <=> AMP + H+ + PRPP in the cytosol. ATP:D-ribose-5-phosphate diphosphotransferase (EC 2.7.6.1), encoded by NIAKO_RS00885.
- deoxyribose-5-phosphate <=> Acetaldehyde + Glyceraldehyde3-phosphate in the cytosol. 2-deoxy-D-ribose-5-phosphate acetaldehyde-lyase (D-glyceraldehyde-3-phosphate-forming) (EC 4.1.2.4), encoded by NIAKO_RS00765.
- 2-Keto-3-deoxy-6-phosphogluconate <=> Pyruvate + Glyceraldehyde3-phosphate in the cytosol. 2-dehydro-3-deoxy-D-gluconate-6-phosphate D-glyceraldehyde-3-phosphate-lyase (EC 4.1.2.-, 4.1.2.14), encoded by NIAKO_RS26010.
- Glyceraldehyde3-phosphate + Sedoheptulose7-phosphate <=> D-fructose-6-phosphate + D-Erythrose4-phosphate in the cytosol. sedoheptulose-7-phosphate:D-glyceraldehyde-3-phosphate glyceronetransferase (EC 2.2.1.2), encoded by NIAKO_RS07690.
- ADP + H+ + deoxyribose-5-phosphate <=> ATP + Thyminose in the cytosol. Deoxyribokinase (EC 2.7.1.15), encoded by NIAKO_RS29790.
- NADP + beta-D-Glucose 6-phosphate <=> NADPH + H+ + 6-phospho-D-glucono-1-5-lactone in the cytosol. beta-D-Glucose-6-phosphate:NADP+ 1-oxoreductase (EC 1.1.1.49), encoded by NIAKO_RS32000.
- H2O + 6-phospho-D-glucono-1-5-lactone => H+ + 6-Phospho-D-gluconate in the cytosol. 6-Phospho-D-glucono-1,5-lactone lactonohydrolase (EC 3.1.1.31), encoded by NIAKO_RS31995 or NIAKO_RS07585.
- NADP + 6-Phospho-D-gluconate => NADPH + CO2 + D-Ribulose5-phosphate in the cytosol. 6-Phospho-D-gluconate:NADP+ 2-oxidoreductase (decarboxylating) (EC 1.1.1.351, 1.1.1.44), encoded by NIAKO_RS32005.
- ATP + GLCN <=> ADP + H+ + 6-Phospho-D-gluconate in the cytosol. ATP:D-Gluconate 6-phosphotransferase (EC 2.7.1.12), encoded by NIAKO_RS13940 and NIAKO_RS21770.
- H2O + Gluconolactone => H+ + GLCN in the cytosol. D-Glucono-1,5-lactone lactonohydrolase (EC 3.1.1.17), encoded by NIAKO_RS03335.
- GLCN => H2O + 2-keto-3-deoxygluconate in the cytosol. D-gluconate hydro-lyase (2-dehydro-3-deoxy-D-gluconate-forming) (EC 4.2.1.140, 4.2.1.39), encoded by NIAKO_RS13930 and NIAKO_RS13915.
- ATP + 2-keto-3-deoxygluconate <=> ADP + H+ + 2-Keto-3-deoxy-6-phosphogluconate in the cytosol. ATP:2-dehydro-3-deoxy-D-gluconate 6-phosphotransferase (EC 2.7.1.178, 2.7.1.45), encoded by NIAKO_RS26015 and NIAKO_RS35745.